Transport in Marinithermus hydrothermalis
Subsystem of 186192.0 (lanl/friendlyNets), a genome-scale metabolic model of Marinithermus hydrothermalis. It holds 62 reactions and 109 genes.
The model file names no subsystems; reactions are grouped by the subsystem or pathway that their identifiers have in BiGG, VMH, KEGG or MetaCyc, so a group may be only a fragment of its pathway.

1. Transport of dicarboxylates, extracellular (rxn05561_c0), EC 2.A.56.-.-
   H+ [extracellular space] + Fumarate [extracellular space] <-> Fumarate [cytosol] + H+ [cytosol]
   Genes: AEB11070.1

2. nitrite transport in via proton symport, reversible (rxn05625_c0)
   Nitrite [extracellular space] + H+ [extracellular space] <-> Nitrite [cytosol] + H+ [cytosol]
   Genes: AEB12575.1

3. Nitrate reductase (Menaquinol-8) (periplasm) (rxn09003_c0)
   Nitrate [cytosol] + 2 H+ [cytosol] + Menaquinol 8 [cytosol] <-> H2O [cytosol] + 2 H+ [extracellular space] + Nitrite [cytosol] + Menaquinone 8 [cytosol]
   Genes: AEB12577.1 and AEB12578.1 and AEB12576.1 and AEB12579.1

4. Nitrate reductase cytochrome-c type (2 protons translocated) (rxn14427_c0)
   Cytochrome-C-red [cytosol] + 3 H+ [extracellular space] + Nitrate [cytosol] <-> Cytochrome-C-ox [cytosol] + H2O [cytosol] + Nitrite [cytosol]
   Genes: AEB12541.1 or AEB12578.1 or AEB12540.1 or AEB12579.1 or AEB12577.1 or AEB12539.1 or AEB12576.1

5. NADH dehydrogenase (menaquinone-8 & 2 protons) (rxn10123_c0), EC 1.6.5.3
   NADH [cytosol] + 3 H+ [cytosol] + Menaquinone 8 [cytosol] -> NAD [cytosol] + 2 H+ [extracellular space] + Menaquinol 8 [cytosol]
   Genes: AEB11514.1

6. cytochrome oxidase bd (menaquinol-8: 2 protons) (periplasm) (rxn08287_c0)
   0.5 O2 [cytosol] + 2 H+ [cytosol] + Menaquinol 8 [cytosol] -> H2O [cytosol] + 2 H+ [extracellular space] + Menaquinone 8 [cytosol]
   Genes: AEB12902.1 or AEB12901.1 or AEB12353.1

7. Transport of succinate, extracellular (rxn05654_c0), EC 2.A.56.-.-
   Succinate [extracellular space] + H+ [extracellular space] <-> Succinate [cytosol] + H+ [cytosol]
   Genes: AEB11070.1

8. Lead (Pb+2) ABC transporter (rxn10344_c0)
   Pb [cytosol] + H2O [cytosol] + ATP [cytosol] -> Pb [extracellular space] + ADP [cytosol] + Phosphate [cytosol] + H+ [cytosol]
   Genes: AEB11301.1 or AEB11155.1 or AEB12922.1 or AEB12855.1

9. Cadmium-translocating P-type ATPase (rxn05516_c0), EC 3.6.3.3, 3.6.3.46, 3.A.3.-.-
   Cd2+ [cytosol] + H2O [cytosol] + ATP [cytosol] -> Cd2+ [extracellular space] + ADP [cytosol] + Phosphate [cytosol] + H+ [cytosol]
   Genes: AEB11301.1 or AEB11155.1 or AEB12922.1 or AEB12855.1

10. Cob(1)alamin transport via ABC system (periplasm) (rxn08192_c0), EC 3.6.3.33
   Cbl [extracellular space] + H2O [cytosol] + ATP [cytosol] -> Cbl [cytosol] + ADP [cytosol] + Phosphate [cytosol] + H+ [cytosol]
   Genes: AEB12728.1

11. ATP phosphohydrolase (glycerol-3-phosphate-importing) (rxn05158_c0), EC 3.6.3.20, 7.6.2.j
   Glycerol-3-phosphate [extracellular space] + H2O [cytosol] + ATP [cytosol] -> ADP [cytosol] + Phosphate [cytosol] + H+ [cytosol] + Glycerol-3-phosphate [cytosol]
   Genes: AEB12718.1 or AEB12897.1 or AEB12720.1

12. H2Ot5 (rxn05319_c0)
   H2O [cytosol] -> H2O [extracellular space]
   Genes: AEB12385.1

13. NAD(P) transhydrogenase (periplasm) (rxn09295_c0), EC 1.6.1.1
   NADH [cytosol] + NADP [cytosol] + 2 H+ [extracellular space] <-> NAD [cytosol] + NADPH [cytosol] + 2 H+ [cytosol]
   Genes: AEB11365.1 or AEB11364.1 or AEB11366.1

14. oligopeptide-transporting ATPase (rxn05539_c0), EC 3.6.3.23, 3.A.1.5.-
   Cys-Gly [extracellular space] + H2O [cytosol] + ATP [cytosol] -> Cys-Gly [cytosol] + ADP [cytosol] + Phosphate [cytosol] + H+ [cytosol]
   Genes: AEB10787.1 or AEB12363.1 or AEB11755.1 or AEB12362.1 or AEB11754.1 or AEB10786.1 or AEB10788.1 or AEB11756.1

15. Ammonia transport via diffusion (rxn05466_c0)
   NH3 [extracellular space] <-> NH3 [cytosol]
   Genes: AEB11065.1

16. nickel transport via ABC system (rxn05174_c0), EC 3.6.3.24, 7.2.2.i
   Ni2+ [extracellular space] + H2O [cytosol] + ATP [cytosol] -> Ni2+ [cytosol] + ADP [cytosol] + Phosphate [cytosol] + H+ [cytosol]
   Genes: AEB12297.1 or AEB12959.1 or AEB12958.1

17. potassium irreversible transport via proton symporter (rxn05595_c0), EC 2.A.37.-.-
   K+ [extracellular space] + H+ [extracellular space] <-> K+ [cytosol] + H+ [cytosol]
   Genes: AEB11143.1 or AEB11144.1

18. phosphate-transporting ATPase (rxn05145_c0), EC 3.6.3.27, 3.A.1.7.-, 7.3.2.1
   Phosphate [extracellular space] + H2O [cytosol] + ATP [cytosol] -> ADP [cytosol] + 2 Phosphate [cytosol] + H+ [cytosol]
   Genes: AEB11345.1 or AEB11343.1 or AEB11344.1 or AEB11346.1

19. cytochrome oxidase bo3 (ubiquinol-8: 2.5 protons) (rxn10113_c0)
   0.5 O2 [cytosol] + 2.5 H+ [cytosol] + Ubiquinol-8 [cytosol] -> H2O [cytosol] + 2.5 H+ [extracellular space] + Ubiquinone-8 [cytosol]
   Genes: AEB12353.1 or (AEB12901.1 and AEB12902.1)

20. NADH dehydrogenase (demethylmenaquinone-8 & 2.8 protons) (rxn10124_c0), EC 1.6.5.3
   NADH [cytosol] + 3.8 H+ [cytosol] + 2-Demethylmenaquinone 8 [cytosol] <-> NAD [cytosol] + 2.8 H+ [extracellular space] + 2-Demethylmenaquinol 8 [cytosol]
   Genes: AEB11514.1

21. Gly-Cys ABC transporters (rxn12848_c0), EC 3.A.1.5.-
   Gly-Cys [extracellular space] + H2O [cytosol] + ATP [cytosol] -> ADP [cytosol] + Phosphate [cytosol] + H+ [cytosol] + Gly-Cys [cytosol]
   Genes: AEB12294.1 or AEB12295.1

22. NADH dehydrogenase (ubiquinone-8 & 3.5 protons) (rxn10122_c0), EC 1.6.5.3
   NADH [cytosol] + 4.5 H+ [cytosol] + Ubiquinone-8 [cytosol] <-> NAD [cytosol] + 3.5 H+ [extracellular space] + Ubiquinol-8 [cytosol]
   Genes: (AEB11258.1 and AEB11268.1 and AEB11256.1 and AEB11263.1 and AEB11259.1 and AEB11261.1 and AEB11257.1 and AEB11265.1 and AEB11266.1 and AEB11269.1 and AEB11264.1 and AEB11260.1 and AEB11267.1 and AEB11262.1) or AEB11514.1

23. Heme transport via ABC system (rxn05148_c0)
   Heme [extracellular space] + H2O [cytosol] + ATP [cytosol] -> ADP [cytosol] + Phosphate [cytosol] + Heme [cytosol] + H+ [cytosol]
   Genes: AEB11206.1 or AEB11204.1 or AEB11205.1

24. ATP phosphohydrolase (polar-amino-acid-importing) (rxn05152_c0), EC 3.6.3.21
   L-Aspartate [extracellular space] + H2O [cytosol] + ATP [cytosol] -> ADP [cytosol] + Phosphate [cytosol] + L-Aspartate [cytosol] + H+ [cytosol]
   Genes: AEB12207.1

25. Maltose-ABC transport (rxn05170_c0), EC 3.6.3.18, 3.6.3.19, 3.A.1.1.-
   Maltose [extracellular space] + H2O [cytosol] + ATP [cytosol] -> ADP [cytosol] + Phosphate [cytosol] + H+ [cytosol] + Maltose [cytosol]
   Genes: AEB12552.1 or AEB12879.1 or AEB11433.1 or AEB12896.1 or AEB11682.1 or AEB11791.1 or AEB12939.1 or AEB12878.1 or AEB11683.1 or AEB12719.1 or AEB12895.1

26. ATP phosphohydrolase (polar-amino-acid-importing) (rxn05146_c0), EC 3.6.3.21
   L-Glutamate [extracellular space] + H2O [cytosol] + ATP [cytosol] -> ADP [cytosol] + Phosphate [cytosol] + L-Glutamate [cytosol] + H+ [cytosol]
   Genes: AEB12207.1

27. Glycine betaine transport via ABC system (rxn05181_c0), EC 3.A.1.12.-
   BET [extracellular space] + H2O [cytosol] + ATP [cytosol] -> BET [cytosol] + ADP [cytosol] + Phosphate [cytosol] + H+ [cytosol]
   Genes: AEB12250.1 or AEB12251.1 or AEB10821.1 or AEB10820.1 or AEB12252.1 or AEB10819.1

28. Proton sodium antiport (rxn05209_c0)
   Na+ [extracellular space] + H+ [cytosol] <-> Na+ [cytosol] + H+ [extracellular space]
   Genes: AEB11284.1 or AEB11032.1

29. nonpolar-amino-acid-transporting ATPase (rxn05165_c0), EC 3.6.3.22
   L-Proline [extracellular space] + H2O [cytosol] + ATP [cytosol] -> ADP [cytosol] + Phosphate [cytosol] + H+ [cytosol] + L-Proline [cytosol]
   Genes: AEB10821.1 or AEB10820.1 or AEB10819.1

30. Mercury (Hg+2) ABC transporter (periplasm) (rxn08715_c0)
   Hg2+ [cytosol] + H2O [cytosol] + ATP [cytosol] -> Hg2+ [extracellular space] + ADP [cytosol] + Phosphate [cytosol] + H+ [cytosol]
   Genes: AEB11301.1 or AEB11155.1 or AEB12922.1 or AEB12855.1

31. nitrate transport in via proton symport (rxn05627_c0)
   Nitrate [extracellular space] + H+ [extracellular space] <-> H+ [cytosol] + Nitrate [cytosol]
   Genes: AEB12575.1

32. Nitrate reductase (Ubiquinol-8) (periplasm) (rxn09001_c0), EC 1.7.99.4
   2 H+ [cytosol] + Nitrate [cytosol] + Ubiquinol-8 [cytosol] -> H2O [cytosol] + 2 H+ [extracellular space] + Nitrite [cytosol] + Ubiquinone-8 [cytosol]
   Genes: (AEB12577.1 and AEB12578.1 and AEB12576.1 and AEB12579.1) or (AEB12540.1 and AEB12541.1)

33. phosphate transport in/out via three Na+ symporter (rxn05313_c0), EC 2.A.58.-.-
   Phosphate [extracellular space] + 3 Na+ [extracellular space] <-> Phosphate [cytosol] + 3 Na+ [cytosol]
   Genes: AEB12081.1

34. cytochrome-c oxidase (H+/e- = 2) (rxn10043_c0), EC 1.9.3.1
   0.5 O2 [cytosol] + 6 H+ [cytosol] + 2 Cytochrome c2+ [cytosol] -> H2O [cytosol] + 4 H+ [extracellular space] + 2 Cytochrome c3+ [cytosol]
   Genes: AEB12691.1 and AEB12690.1 and AEB12691.1

35. nonpolar-amino-acid-transporting ATPase (rxn05179_c0), EC 3.6.3.22
   L-Isoleucine [extracellular space] + H2O [cytosol] + ATP [cytosol] -> ADP [cytosol] + Phosphate [cytosol] + H+ [cytosol] + L-Isoleucine [cytosol]
   Genes: AEB12041.1 or AEB11759.1 or AEB12044.1 or AEB12785.1 or AEB11758.1 or AEB12875.1 or AEB11761.1 or AEB12042.1 or AEB12873.1 or AEB11760.1 or AEB12787.1 or AEB11757.1 or AEB12039.1 or AEB12784.1 or AEB12876.1

36. Biotin ABC transporter (rxn05223_c0)
   BIOT [extracellular space] + H2O [cytosol] + ATP [cytosol] -> ADP [cytosol] + Phosphate [cytosol] + H+ [cytosol] + BIOT [cytosol]
   Genes: AEB12614.1

37. Vitamin ABC transport (rxn05187_c0)
   Vitamin B12 [extracellular space] + H2O [cytosol] + ATP [cytosol] -> Vitamin B12 [cytosol] + ADP [cytosol] + Phosphate [cytosol] + H+ [cytosol]
   Genes: AEB12728.1

38. Uracil permease (rxn05197_c0), EC 2.A.40.-.-
   Uracil [extracellular space] + H+ [extracellular space] <-> H+ [cytosol] + Uracil [cytosol]
   Genes: AEB12513.1 or AEB12513.1

39. nonpolar-amino-acid-transporting ATPase (rxn05168_c0), EC 3.6.3.22
   L-Valine [extracellular space] + H2O [cytosol] + ATP [cytosol] -> ADP [cytosol] + Phosphate [cytosol] + H+ [cytosol] + L-Valine [cytosol]
   Genes: AEB12041.1 or AEB11759.1 or AEB12044.1 or AEB12785.1 or AEB11758.1 or AEB12875.1 or AEB11761.1 or AEB12042.1 or AEB12873.1 or AEB11760.1 or AEB12787.1 or AEB11757.1 or AEB12039.1 or AEB12784.1 or AEB12876.1

40. Potassium uptake (rxn05206_c0), EC 1.A.1.-.-
   K+ [extracellular space] <-> K+ [cytosol]
   Genes: AEB11167.1

41. thiamine transport via ABC system (rxn05177_c0), EC 7.6.2.p
   Thiamin [extracellular space] + H2O [cytosol] + ATP [cytosol] -> ADP [cytosol] + Phosphate [cytosol] + H+ [cytosol] + Thiamin [cytosol]
   Genes: AEB10984.1 and AEB10985.1 and AEB10983.1

42. Adenosylcobalamin transport via ABC system (periplasm) (rxn08070_c0), EC 3.6.3.33
   Calomide [extracellular space] + H2O [cytosol] + ATP [cytosol] -> ADP [cytosol] + Phosphate [cytosol] + H+ [cytosol] + Calomide [cytosol]
   Genes: AEB12728.1

43. D-alanyl-D-alanine (DalaDala) transport via ABC system (periplasm) (rxn08098_c0), EC 3.6.3.23
   Ala-Ala [extracellular space] + H2O [cytosol] + ATP [cytosol] -> ADP [cytosol] + Phosphate [cytosol] + H+ [cytosol] + Ala-Ala [cytosol]
   Genes: AEB10787.1 or AEB12363.1 or AEB11755.1 or AEB12362.1 or AEB11754.1 or AEB10786.1 or AEB10788.1 or AEB11756.1

44. Mg2+-importing ATPase (rxn08924_c0), EC 3.6.3.2, 7.2.2.m
   Mg [extracellular space] + H2O [cytosol] + ATP [cytosol] -> Mg [cytosol] + ADP [cytosol] + Phosphate [cytosol] + H+ [cytosol]

45. ATP phosphohydrolase (ferric-ion-transporting) (rxn05195_c0), EC 3.6.3.30, 7.2.2.e
   fe3 [extracellular space] + H2O [cytosol] + ATP [cytosol] -> fe3 [cytosol] + ADP [cytosol] + Phosphate [cytosol] + H+ [cytosol]

46. O2 transport via diffusion (rxn05468_c0)
   O2 [extracellular space] <-> O2 [cytosol]

47. CO2 transporter via diffusion (rxn05467_c0)
   CO2 [extracellular space] <-> CO2 [cytosol]

48. Glycogen transport via proton symport (rxn12627_c0)
   H+ [extracellular space] + Glycogen [extracellular space] -> Glycogen [cytosol] + H+ [cytosol]

49. calcium transport in/out via proton antiporter (rxn05514_c0), EC 2.A.19.-.-
   Ca2+ [extracellular space] + H+ [cytosol] -> Ca2+ [cytosol] + H+ [extracellular space]

50. ZN2t4 (rxn05315_c0)
   Zn2+ [extracellular space] + H+ [cytosol] + K+ [cytosol] -> Zn2+ [cytosol] + H+ [extracellular space] + K+ [extracellular space]

51. manganese transport in via proton symport (rxn05618_c0), EC 2.A.55.-.-
   Mn2+ [extracellular space] + H+ [extracellular space] -> Mn2+ [cytosol] + H+ [cytosol]

52. cobalt (Co+2) transport via diffusion (extracellular to periplasm) (rxn08241_c0)
   Co2+ [extracellular space] -> Co2+ [cytosol]

53. M-diaminopimelic acid ABC transport (periplasm) (rxn08304_c0), EC 7.4.2.-
   H2O [cytosol] + ATP [cytosol] + meso-2,6-Diaminopimelate [extracellular space] -> ADP [cytosol] + Phosphate [cytosol] + H+ [cytosol] + meso-2,6-Diaminopimelate [cytosol]

54. 1,2 diacylglycerol transport via flipping (periplasm to cytoplasm, n-C18:0) (rxn07917_c0)
   1,2-Diacyl-sn-glycerol dioctadecanoyl [extracellular space] -> 1,2-Diacyl-sn-glycerol dioctadecanoyl [cytosol]

55. Chloride/proton antiport (rxn08233_c0)
   H+ [cytosol] + 2 Cl- [extracellular space] -> H+ [extracellular space] + 2 Cl- [cytosol]

56. magnesium (Mg+2) transport in/out via proton antiport (periplasm) (rxn08921_c0)
   2 H+ [cytosol] + Mg [extracellular space] -> 2 H+ [extracellular space] + Mg [cytosol]

57. TRANS-RXNBWI-115525 (rxn29260_c0)
   H+ [cytosol] + fe3 [extracellular space] -> H+ [extracellular space] + fe3 [cytosol]

58. Transport of Fe2+ (rxn08473_c0)
   H+ [extracellular space] + Fe2+ [extracellular space] -> H+ [cytosol] + Fe2+ [cytosol]

59. Copper transport via ABC system (rxn10481_c0)
   Cu2+ [extracellular space] + H2O [cytosol] + ATP [cytosol] -> Cu2+ [cytosol] + ADP [cytosol] + Phosphate [cytosol] + H+ [cytosol]
   Genes: AEB11301.1 or AEB11155.1 or AEB12922.1 or AEB12855.1

60. Copper-transporting ATPase (rxn05528_c0), EC 3.6.3.-, 3.6.3.4, 3.A.3.-.-
   H2O [cytosol] + ATP [cytosol] + Cu2+ [cytosol] -> ADP [cytosol] + Phosphate [cytosol] + Cu2+ [extracellular space] + H+ [cytosol]
   Genes: AEB11301.1 or AEB11155.1 or AEB12922.1 or AEB12855.1

61. nonpolar-amino-acid-transporting ATPase (rxn05161_c0), EC 3.6.3.22
   L-Leucine [extracellular space] + H2O [cytosol] + ATP [cytosol] -> L-Leucine [cytosol] + ADP [cytosol] + Phosphate [cytosol] + H+ [cytosol]
   Genes: AEB12040.1 or AEB12011.1 or AEB12010.1 or AEB12042.1 or AEB12873.1 or AEB11760.1 or AEB12787.1 or AEB11757.1 or AEB12039.1 or AEB12784.1 or AEB12876.1 or AEB12041.1 or AEB11759.1 or AEB12044.1 or AEB12785.1 or AEB11758.1 or AEB12875.1 or AEB11761.1

62. L-leucine transport in via proton antiport (vacuolar) (rxn13339_c0)
   H+ [extracellular space] + L-Leucine [cytosol] -> H+ [cytosol] + L-Leucine [extracellular space]